Legionella_pneumophila_subsp._pneumophila_str._Philadelphia_1_SEED_model (yw595/SEED): Pterin biosynthesis
Organism: Legionella pneumophila subsp. pneumophila str. Philadelphia 1
6 reactions and 3 genes.

1. GTP 7,8-8,9-dihydrolase (rxn00302), EC 3.5.4.16
   H2O + GTP → Formamidopyrimidine nucleoside triphosphate  (cytosol)
   Genes: peg.2709

2. Formamidopyrimidine nucleoside triphosphate 7,8-8,9-dihydrolase (rxn03419), EC 3.5.4.16
   H2O + Formamidopyrimidine nucleoside triphosphate ⇌ Formate + H+ + 2,5-Diaminopyrimidine nucleoside triphosphate  (cytosol)
   Genes: peg.2709

3. GTP 7,8-8,9-dihydrolase (rxn03421), EC 3.5.4.16
   2,5-Diaminopyrimidine nucleoside triphosphate ⇌ 2,5-Diamino-6-(5'-triphosphoryl-3',4'-trihydroxy-2'-oxopentyl)- amino-4-oxopyrimidine  (cytosol)
   Genes: peg.2709

4. 2-Amino-4-hydroxy-6-(erythro-1,2,3-trihydroxypropyl) (rxn03174), EC 3.5.4.16
   2,5-Diamino-6-(5'-triphosphoryl-3',4'-trihydroxy-2'-oxopentyl)- amino-4-oxopyrimidine → H2O + 7,8-Dihydroneopterin 3'-triphosphate  (cytosol)
   Genes: peg.2709

5. L-phenylalanine,tetrahydrobiopterin:oxygen (rxn04989), EC 1.14.16.1
   O2 + L-Phenylalanine + Tetrahydrobiopterin → L-Tyrosine + 4a-Hydroxytetrahydrobiopterin  (cytosol)
   Genes: peg.2597

6. 4a-hydroxytetrahydrobiopterin hydro-lyase (rxn03236), EC 4.2.1.96
   4a-Hydroxytetrahydrobiopterin ⇌ H2O + Dihydrobiopterin  (cytosol)
   Genes: peg.835

Genes: peg.2709, peg.2597, peg.835